Exchange/demand reaction in Ruminococcus bicirculans 80/3
Subsystem of AGORA 1.03 Ruminococcus bicirculans 80/3, a genome-scale metabolic model of Ruminococcus bicirculans 80/3. It holds 132 reactions and 114 genes.

1. Demand for ATP, Cytosolic (DM_atp_c_)
   ATP + H2O → ADP + H+ + phosphate  (cytosol)

2. DNA replication (dreplication)
   → DNA replication  (cytosol)
   Genes: 1160721.6.peg.1281 and 1160721.6.peg.2 and 1160721.6.peg.1 and 1160721.6.peg.894 and 1160721.6.peg.881 and 1160721.6.peg.1390 and 1160721.6.peg.1105 and 1160721.6.peg.8 and unknown gene and 1160721.6.peg.927 and 1160721.6.peg.694 and 1160721.6.peg.942 and 1160721.6.peg.2226 and (1160721.6.peg.6 or 1160721.6.peg.2225) and unknown gene and 1160721.6.peg.1106 and 1160721.6.peg.2237 and (1160721.6.peg.390 or 1160721.6.peg.2205) and (1160721.6.peg.2002 or 1160721.6.peg.1068) and 1160721.6.peg.1276 and 1160721.6.peg.899 and 1160721.6.peg.2098 and unknown gene

3. Protein biosynthesis (pbiosynthesis)
   → Protein biosynthesis  (cytosol)
   Genes: unknown gene and 1160721.6.peg.1834 and 1160721.6.peg.2236 and 1160721.6.peg.1025 and 1160721.6.peg.1402 and 1160721.6.peg.1103 and 1160721.6.peg.650 and 1160721.6.peg.1990 and 1160721.6.peg.2082 and 1160721.6.peg.1272 and 1160721.6.peg.1375 and 1160721.6.peg.1850 and (1160721.6.peg.878 or 1160721.6.peg.993) and 1160721.6.peg.1825 and 1160721.6.peg.971 and 1160721.6.peg.1074 and 1160721.6.peg.1812 and 1160721.6.peg.991 and 1160721.6.peg.1823 and 1160721.6.peg.2141 and 1160721.6.peg.1835 and 1160721.6.peg.1129 and 1160721.6.peg.1527 and 1160721.6.peg.1722 and 1160721.6.peg.1829 and 1160721.6.peg.1831 and 1160721.6.peg.1820 and 1160721.6.peg.2101 and 1160721.6.peg.2200 and 1160721.6.peg.1828 and 1160721.6.peg.9 and (1160721.6.peg.2153 or 1160721.6.peg.687 or 1160721.6.peg.763 or 1160721.6.peg.1123) and 1160721.6.peg.1839 and 1160721.6.peg.65 and 1160721.6.peg.1838 and 1160721.6.peg.1836 and 1160721.6.peg.1837 and 1160721.6.peg.686 and 1160721.6.peg.345 and 1160721.6.peg.1309 and 1160721.6.peg.395 and 1160721.6.peg.1840 and 1160721.6.peg.1289 and 1160721.6.peg.2219 and 1160721.6.peg.1525 and 1160721.6.peg.1814 and 1160721.6.peg.2220 and 1160721.6.peg.1832 and 1160721.6.peg.898 and unknown gene and (1160721.6.peg.879 or 1160721.6.peg.992) and 1160721.6.peg.1830 and 1160721.6.peg.1290 and 1160721.6.peg.1824 and 1160721.6.peg.1813 and 1160721.6.peg.2576 and 1160721.6.peg.1555 and 1160721.6.peg.1864 and 1160721.6.peg.394 and 1160721.6.peg.1721 and 1160721.6.peg.2198 and 1160721.6.peg.1833 and 1160721.6.peg.407 and 1160721.6.peg.1846 and 1160721.6.peg.1822 and 1160721.6.peg.1962 and 1160721.6.peg.1827 and 1160721.6.peg.2238 and 1160721.6.peg.929 and unknown gene and 1160721.6.peg.1867 and 1160721.6.peg.1826 and 1160721.6.peg.1811 and 1160721.6.peg.900 and 1160721.6.peg.1821 and 1160721.6.peg.1273 and 1160721.6.peg.1809

4. RNA transcription (rtranscription)
   → RNA transcription  (cytosol)
   Genes: 1160721.6.peg.516 and 1160721.6.peg.2320 and unknown gene and 1160721.6.peg.1810 and 1160721.6.peg.1279 and 1160721.6.peg.683 and 1160721.6.peg.1961 and 1160721.6.peg.1119 and 1160721.6.peg.56 and (1160721.6.peg.205 or 1160721.6.peg.2097) and unknown gene and 1160721.6.peg.682 and 1160721.6.peg.717

Boundary reactions, cytosol, leaves the system: Biotin; cardiolipin (tetraoctadecanoyl, n-C18:0); cardiolipin (14-methyl-hexadecanoyl, anteiso-C17); cardiolipin (15-methyl-hexadecanoyl, iso-C17).

Boundary reactions, extracellular space, both ways: 1,2-Diacyl-sn-glycerol (dioctadecanoyl, n-C18:0); 2-Oxobutanoate; acetate; acetaldehyde; N-acetyl-D-glucosamine; Adenine; Adenosine; L-alanine; L-alanyl-L-aspartate; L-alanyl-L-glutamine; L-alanyl-L-glutamate; L-alanylglycine; L-alanyl-L-histidine; L-alanyl-L-leucine; L-alanyl-L-threonine; L-arabinose; Arabinotriose; Arbutin; Arsenobetaine; L-asparagine; L-aspartate(1-); beta-glucans; Biotin; calcium(2+); Cob(I)alamin; Cadmium; L-cysteinylglycine; Chloride; carbon dioxide; Co2+; chromate; cytosine; Cu2+; L-cysteine; Cytidine; 2-deoxyadenosine; laurate; Deoxyguanosine; ethanol; Fe2+; Fe3+; Folate; Formate; D-Fructose; L-fucose; D-Galactose; galactitol; D-Glucosamine; D-glucose; L-glutamine; L-glutamate(1-); Glycine; Glycyl-L-asparagine; Glycyl-L-aspartate; glycine betaine; Glycerol; Gly-Cys; Glycyl-L-glutamine; Glycyl-L-glutamate; Glycylleucine; Glycyl-L-methionine; Glycylphenylalanine; Glycylproline; Glycyl-L-tyrosine; Guanine; proton; Hydrogen; Water; Hydrogen sulfide; Hexadecanoate (n-C16:0); Hg2+; L-histidine; Hypoxanthine; L-isoleucine; potassium; (R)-lactate; Lactose; L-leucine; L-lysinium(1+); Maltose; D-Mannose; Alpha-mannan, yeast, has a MW of about 25000 (PMID: 5461381), equals ~ 140 mannose units. ID according to iMM904; mannotriose (beta-1,4); L-methionine; L-methionyl-L-alanine; magnesium; Mn2+; D-Mannitol; Menaquinone 8; Nitrogen; Sodium; Nicotinate; Ammonium; O2; octadecanoate (n-C18:0); Lead; L-phenylalanine; Protoheme; hydrogenphosphate; (R)-Pantothenate; L-proline; Putrescine; Riboflavin; Salicin; D-glucitol; sulfate; Spermidine; Succinate; Sucrose; Thiamin; L-threonine; Thymidine; Trehalose; thiosulfate(2-); tetradecanoate (n-C14:0); L-tyrosine; uracil; L-valine; aldehydo-D-xylose; Xyluglucan, PMID:16663672, Fry SC 1989. 600 glc_D, 360 xyl_D, 108 gal, 60 fuc_L, 6 arab_L; Zinc.

Boundary reactions, cytosol, both ways: Produced biomass; Peptidoglycan polymer (n-1 subunits); Reduced glutathione.

Genes: 1160721.6.peg.1281, 1160721.6.peg.2, 1160721.6.peg.1, 1160721.6.peg.894, 1160721.6.peg.881, 1160721.6.peg.1390, 1160721.6.peg.1105, 1160721.6.peg.8, 1160721.6.peg.927, 1160721.6.peg.694, 1160721.6.peg.942, 1160721.6.peg.2226, 1160721.6.peg.6, 1160721.6.peg.2225, 1160721.6.peg.1106, 1160721.6.peg.2237, 1160721.6.peg.390, 1160721.6.peg.2205, 1160721.6.peg.2002, 1160721.6.peg.1068, 1160721.6.peg.1276, 1160721.6.peg.899, 1160721.6.peg.2098, 1160721.6.peg.1834, 1160721.6.peg.2236, 1160721.6.peg.1025, 1160721.6.peg.1402, 1160721.6.peg.1103, 1160721.6.peg.650, 1160721.6.peg.1990, 1160721.6.peg.2082, 1160721.6.peg.1272, 1160721.6.peg.1375, 1160721.6.peg.1850, 1160721.6.peg.878, 1160721.6.peg.993, 1160721.6.peg.1825, 1160721.6.peg.971, 1160721.6.peg.1074, 1160721.6.peg.1812, 1160721.6.peg.991, 1160721.6.peg.1823, 1160721.6.peg.2141, 1160721.6.peg.1835, 1160721.6.peg.1129, 1160721.6.peg.1527, 1160721.6.peg.1722, 1160721.6.peg.1829, 1160721.6.peg.1831, 1160721.6.peg.1820, 1160721.6.peg.2101, 1160721.6.peg.2200, 1160721.6.peg.1828, 1160721.6.peg.9, 1160721.6.peg.2153, 1160721.6.peg.687, 1160721.6.peg.763, 1160721.6.peg.1123, 1160721.6.peg.1839, 1160721.6.peg.65, 1160721.6.peg.1838, 1160721.6.peg.1836, 1160721.6.peg.1837, 1160721.6.peg.686, 1160721.6.peg.345, 1160721.6.peg.1309, 1160721.6.peg.395, 1160721.6.peg.1840, 1160721.6.peg.1289, 1160721.6.peg.2219, 1160721.6.peg.1525, 1160721.6.peg.1814, 1160721.6.peg.2220, 1160721.6.peg.1832, 1160721.6.peg.898, 1160721.6.peg.879, 1160721.6.peg.992, 1160721.6.peg.1830, 1160721.6.peg.1290, 1160721.6.peg.1824, 1160721.6.peg.1813, 1160721.6.peg.2576, 1160721.6.peg.1555, 1160721.6.peg.1864, 1160721.6.peg.394, 1160721.6.peg.1721, 1160721.6.peg.2198, 1160721.6.peg.1833, 1160721.6.peg.407, 1160721.6.peg.1846, 1160721.6.peg.1822, 1160721.6.peg.1962, 1160721.6.peg.1827, 1160721.6.peg.2238, 1160721.6.peg.929, 1160721.6.peg.1867, 1160721.6.peg.1826, 1160721.6.peg.1811, 1160721.6.peg.900, 1160721.6.peg.1821, 1160721.6.peg.1273, 1160721.6.peg.1809, 1160721.6.peg.516, 1160721.6.peg.2320, 1160721.6.peg.1810, 1160721.6.peg.1279, 1160721.6.peg.683, 1160721.6.peg.1961, 1160721.6.peg.1119, 1160721.6.peg.56, 1160721.6.peg.205, 1160721.6.peg.2097, 1160721.6.peg.682, 1160721.6.peg.717